folate transformations II in an organism that the file does not name
Subsystem of halo_metacycmodel_80 (Halo-GEM), a genome-scale metabolic model of an organism that the file does not name. It holds 10 reactions and 12 genes.

- 5-METHYL-THF-GLU-N + L-homocysteine -> L-methionine + H4PteGlun in the system. cob(I)alamin-dependent methionine synthase (EC 2.1.1.13), encoded by g3853.
- L-serine + H4PteGlun <-> glycine + (-)CH2H4folate + H2O in the system. serine hydroxymethyltransferase;5,10-methylenetetrahydrofolate:glycine hydroxymethyltransferase (EC 2.1.2.1), encoded by g0652 or g2359.
- glycine + NAD+ + H4PteGlun <-> ammonium + CO2 + (-)CH2H4folate + NADH in the system. gcv system;glycine decarboxylase;glycine cleavage complex, encoded by g3930 or g3933.
- (-)CH2H4folate + NADH + H+ -> 5-METHYL-THF-GLU-N + NAD+ in the system. 5,10-methylenetetrahydrofolate reductase;methylene tetrahydrofolate reductase (EC 1.5.1.20), encoded by g1988 or g2505.
- dUMP + (-)CH2H4folate -> DIHYDROFOLATE-GLU-N + dTMP in the system. dTMP synthase;thymidylate synthase;5,10-methylenetetrahydrofolate:dUMP C-methyltransferase (EC 2.1.1.45), encoded by g0598.
- DIHYDROFOLATE-GLU-N + NADPH + H+ -> NADP+ + H4PteGlun in the system. dihydrofolate reductase (EC 1.5.1.3), encoded by g0597.
- (-)CH2H4folate + NADP+ <-> 5-10-METHENYL-THF-GLU-N + NADPH in the system. NADP-dependent methylene tetrahydrofolate dehydrogenase;NADP+-dependent methylenetetrahydrofolate dehydrogenase;NADP-dependent methylenetetrahydrofolate dehydrogenase;5,10-methylenetetrahydrofolate:NADP+ oxidoreductase (EC 1.5.1.5), encoded by g2507 or g3915.
- 5-10-METHENYL-THF-GLU-N + H2O -> N5-Formyl-THF-Glu-N + H+ in the system. 5,10-methenyltetrahydrofolate hydrolase, encoded by g0652 or g2359.
- ATP + N5-Formyl-THF-Glu-N -> 5-10-METHENYL-THF-GLU-N + ADP + phosphate in the system. methenyltetrahydrofolate synthetase;5-formyltetrahydrofolate cycloligase;5,10-methenyltetrahydrofolate synthetase;5-formyltetrahydrofolate cyclo-ligase (EC 6.3.3.2), encoded by g1951.
- 5-10-METHENYL-THF-GLU-N + H2O <-> FORMYL-THF-GLU-N + H+ in the system. methenyl tetrahydrofolate cyclohydrolase;methenyltetrahydrofolate cyclohydrolase;5,10-methenyltetrahydrofolate 5-hydrolase (decyclizing);5,10-methenyl-tetrahydropteroyl-[gamma-Glu] 5-hydrolase (decyclizing) (EC 3.5.4.9), encoded by g2507 or g3915.

Genes: g3853, g0652, g2359, g3930, g3933, g0597, g1951, g1988, g2505, g0598, g2507, g3915